# Bacterial chemotaxis - Bacillus velezensis FZB42
KEGG pathway bay02030
Organism: Bacillus velezensis FZB42 (Prokaryotes > Bacteria > Bacilli > Bacillus)
Projected from a reference pathway through KEGG orthologs, so not all of it need apply to this organism.
Class: Cellular Processes > Cell motility

[Interactions and regulation (reference wiring, genes placed by orthology)]
RBAM_016270 [cheA] activates RBAM_016170 [cheY]/RBAM_017740 [cheY], RBAM_016260 [cheB] and RBAM_013800 [cheV] by phosphorylation.
RBAM_016260 [cheB] activates and inhibits RBAM_013710 [mcp] group (RBAM_013710 [mcp], RBAM_028290 [mcp], RBAM_028300 [mcp], RBAM_028310 [mcp], RBAM_028320 [mcp]) by demethylation.
RBAM_013710 [mcp] group activates the complex of RBAM_016280 [cheW] + RBAM_016270 [cheA].
RBAM_016170 [cheY]/RBAM_017740 [cheY] acts indirectly on the complex of fliY + fliM + fliG.
RBAM_016170 [cheY]/RBAM_017740 [cheY] dissociates from RBAM_016290 [cheC].
RBAM_016290 [cheC] binds RBAM_016300 [cheD].
RBAM_016300 [cheD] activates RBAM_013710 [mcp] group.
The complex of fliY + fliM + fliG acts indirectly on the complex of motA/motP + motB.
RBAM_020880 [cheR] activates and inhibits RBAM_013710 [mcp] group by methylation.
fliY inhibits RBAM_016170 [cheY]/RBAM_017740 [cheY] by dephosphorylation.
D-Ribose activates rbsB.

[Genes]
RBAM_013710: methyl-accepting chemotaxis protein [K03406]
RBAM_028290: methyl-accepting chemotaxis protein [K03406]
RBAM_028300: HAMP domain-containing protein [K03406]
RBAM_028310: methyl-accepting chemotaxis protein [K03406]
RBAM_028320: HAMP domain-containing protein [K03406]
rbsB (RBAM_033130): ribose ABC transporter substrate-binding protein RbsB [K10439]
RBAM_016270: chemotaxis protein CheA [K03407; EC 2.7.13.3]
RBAM_016280: chemotaxis protein CheW [K03408]
RBAM_016170: response regulator [K03413]
RBAM_017740: response regulator [K03413]
RBAM_016290: chemotaxis protein CheC [K03410]
RBAM_016260: chemotaxis response regulator protein-glutamate methylesterase [K03412; EC 3.1.1.61, 3.5.1.44]
RBAM_013800: chemotaxis protein CheV [K03415]
RBAM_016300: chemoreceptor glutamine deamidase CheD [K03411; EC 3.5.1.44]
RBAM_020880: protein-glutamate O-methyltransferase CheR [K00575; EC 2.1.1.80]
fliG (RBAM_016050): flagellar motor switch protein FliG [K02410]
fliM (RBAM_016150): flagellar motor switch protein FliM [K02416]
fliY (RBAM_016160): flagellar motor switch phosphatase FliY [K02417]
motA (RBAM_013450): flagellar motor stator protein MotA [K02556]
motP (RBAM_026850): flagellar motor protein MotP [K02556]
motB (RBAM_013440): flagellar motor protein MotB [K02557]
motB (RBAM_026840): flagellar motor protein MotB [K02557]
